A KEGG organism pathway
Organism: Pantoea ananatis AJ13355 (Prokaryotes > Bacteria > Enterobacteria > Pantoea)
Genes are placed on KEGG's reference pathway by orthology. The organism may not use every step.

Reaction sequence 1
1. 5-(2-Hydroxyethyl)-4-methylthiazole => 4-Methyl-5-(2-phosphooxyethyl)thiazole. ATP + 5-(2-Hydroxyethyl)-4-methylthiazole <=> ADP + 4-Methyl-5-(2-phosphooxyethyl)thiazole (R04448, EC 2.7.1.50). Catalysed by hydroxyethylthiazole kinase: thiM (PAJ_1819).
2. New starting compound: 4-Amino-5-hydroxymethyl-2-methylpyrimidine => 4-Amino-2-methyl-5-(phosphooxymethyl)pyrimidine. ATP + 4-Amino-5-hydroxymethyl-2-methylpyrimidine <=> ADP + 4-Amino-2-methyl-5-(phosphooxymethyl)pyrimidine (R03471, EC 2.7.1.49). Catalysed by hydroxymethylpyrimidine/phosphomethylpyrimidine kinase: thiD (PAJ_1818).
3. 4-Amino-2-methyl-5-(phosphooxymethyl)pyrimidine => 4-Amino-5-hydroxymethyl-2-methylpyrimidine diphosphate. ATP + 4-Amino-2-methyl-5-(phosphooxymethyl)pyrimidine <=> ADP + 4-Amino-5-hydroxymethyl-2-methylpyrimidine diphosphate (R04509, EC 2.7.4.7). Catalysed by hydroxymethylpyrimidine/phosphomethylpyrimidine kinase: thiD.
4. 4-Amino-5-hydroxymethyl-2-methylpyrimidine diphosphate + 4-Methyl-5-(2-phosphooxyethyl)thiazole => Thiamin monophosphate. 4-Amino-5-hydroxymethyl-2-methylpyrimidine diphosphate + 4-Methyl-5-(2-phosphooxyethyl)thiazole <=> Diphosphate + Thiamin monophosphate (R03223, EC 2.5.1.3). Catalysed by thiamine-phosphate pyrophosphorylase: thiE (PAJ_3379).

Reaction sequence 2 (genes listed for only part of it)
1. Sulfur-carrier protein => Adenylyl-[sulfur-carrier protein]. Reaction R07459. No gene is listed for this step.
2. Adenylyl-[sulfur-carrier protein] => Thiocarboxy-[sulfur-carrier protein]. [Enzyme]-S-sulfanylcysteine + Adenylyl-[sulfur-carrier protein] + Reduced acceptor <=> AMP + Thiocarboxy-[sulfur-carrier protein] + [Enzyme]-cysteine + Acceptor (R07461, EC 2.8.1.4). Catalysed by tRNA uracil 4-sulfurtransferase: thiI (PAJ_0305).
3. New starting compound: Glycine => Iminoglycine. Glycine + Oxygen <=> Iminoglycine + Hydrogen peroxide (R07463, EC 1.4.3.19). Catalysed by glycine oxidase: thiO (PAJ_p0109).
4. 1-Deoxy-D-xylulose 5-phosphate + Iminoglycine + Thiocarboxy-[sulfur-carrier protein] => 2-[(2R,5Z)-2-Carboxy-4-methylthiazol-5(2H)-ylidene]ethyl phosphate. 1-Deoxy-D-xylulose 5-phosphate + Iminoglycine + Thiocarboxy-[sulfur-carrier protein] <=> 2-[(2R,5Z)-2-Carboxy-4-methylthiazol-5(2H)-ylidene]ethyl phosphate + Sulfur-carrier protein + 2 H2O (R10247, EC 2.8.1.10). Catalysed by thiazole synthase: thiG (PAJ_p0111).
5. 2-[(2R,5Z)-2-Carboxy-4-methylthiazol-5(2H)-ylidene]ethyl phosphate => 2-(2-Carboxy-4-methylthiazol-5-yl)ethyl phosphate. Reaction R09977. No gene is listed for this step.
6. New starting compound: Aminoimidazole ribotide => 4-Amino-2-methyl-5-(phosphooxymethyl)pyrimidine. Aminoimidazole ribotide + S-Adenosyl-L-methionine <=> 4-Amino-2-methyl-5-(phosphooxymethyl)pyrimidine + 5'-Deoxyadenosine + L-Methionine + Formate + CO (R03472, EC 4.1.99.17). Catalysed by phosphomethylpyrimidine synthase: thiC (PAJ_3380).
7. 4-Amino-2-methyl-5-(phosphooxymethyl)pyrimidine => 4-Amino-5-hydroxymethyl-2-methylpyrimidine diphosphate. Reaction R04509 (thiD), as in step 3 of reaction sequence 1.
8. 4-Amino-5-hydroxymethyl-2-methylpyrimidine diphosphate + 2-(2-Carboxy-4-methylthiazol-5-yl)ethyl phosphate => Thiamin monophosphate. 4-Amino-5-hydroxymethyl-2-methylpyrimidine diphosphate + 2-(2-Carboxy-4-methylthiazol-5-yl)ethyl phosphate <=> Thiamin monophosphate + Diphosphate + CO2 (R10712, EC 2.5.1.3). Catalysed by thiamine-phosphate pyrophosphorylase: thiE.
9. Thiamin monophosphate => Thiamin diphosphate. ATP + Thiamin monophosphate <=> ADP + Thiamin diphosphate (R00617, EC 2.7.4.16). Catalysed by thiamine-monophosphate kinase: thiL (PAJ_0298).

Further reactions
- Thiamin monophosphate => Thiamine. Thiamin monophosphate + H2O <=> Thiamine + Orthophosphate (R02135, EC 3.1.3.1, 3.1.3.100). Catalysed by alkaline phosphatase: phoA (PAJ_1235); ribosome biogenesis GTPase / thiamine phosphate phosphatase: engC (PAJ_2772).
- Thiamin diphosphate => Thiamin monophosphate. Thiamin diphosphate + H2O <=> Thiamin monophosphate + Orthophosphate (R00615, EC 3.6.1.-). Catalysed by ribosome biogenesis GTPase / thiamine phosphate phosphatase: engC.
- Thiamin diphosphate => Thiamin triphosphate. Thiamin diphosphate + ADP <=> Thiamin triphosphate + AMP (R11319, EC 2.7.4.3). Catalysed by adenylate kinase: adk (PAJ_0359).
- Thiamine => Thiamin monophosphate. ATP + Thiamine <=> ADP + Thiamin monophosphate (R02134, EC 2.7.1.89). Catalysed by thiamine kinase: thiK (PAJ_0842).
- D-Glyceraldehyde 3-phosphate + Pyruvate => 1-Deoxy-D-xylulose 5-phosphate. Pyruvate + D-Glyceraldehyde 3-phosphate <=> 1-Deoxy-D-xylulose 5-phosphate + CO2 (R05636, EC 2.2.1.7). Catalysed by 1-deoxy-D-xylulose-5-phosphate synthase: dxs (PAJ_0302), dxs (PAJ_0889).
- [Enzyme]-cysteine + L-Cysteine => [Enzyme]-S-sulfanylcysteine. [Enzyme]-cysteine + L-Cysteine <=> [Enzyme]-S-sulfanylcysteine + L-Alanine (R07460, EC 2.8.1.7). Catalysed by cysteine desulfurase: iscS (PAJ_2155).

The pathway described above: Thiamine metabolism - Pantoea ananatis AJ13355
KEGG pathway paj00730
Class: Metabolism > Metabolism of cofactors and vitamins

Modules complete in this genome
- Thiamine salvage pathway, HMP/HET => TMP (M00899)
